One subsystem of Citrobacter_portucalensis_Metacyc (JunGeng/Microbiota-D3), a genome-scale metabolic model of Citrobacter portucalensis: 3 reactions and 2 genes.

- 1D-myo-inositol 1-monophosphate + H2O => myo-inositol + phosphate in the system. inositol-1-phosphate monophosphatase;myo-inositol 1-phosphate monophosphatase;inositol-1(or 4)-monophosphatase;myo-inositol-1-phosphate monophosphatase;inositol-phosphate phosphatase (EC 3.1.3.25), encoded by suhB.
- phytate + H2O => D-myo-inositol (1,2,4,5,6)-pentakisphosphate + phosphate in the system. myo-inositol-hexakisphosphate 3-phosphohydrolase;3-phytase (EC 3.1.3.8), encoded by WP_048235673.1.
- 1D-myo-inositol 2-monophosphate + H2O => myo-inositol + phosphate in the system. myo-inositol-monophosphate phosphohydrolase;inositol monophosphatase (EC 3.1.3.25), encoded by suhB.

Subsystem: phytate degradation I